A KEGG organism pathway
Organism: Xanthomonas sp. GW (Prokaryotes > Bacteria > other Gammaproteobacteria > Xanthomonas)
The steps and any description are KEGG's general ones. This genome's genes are matched to them by orthology.

Reactions:
  Benzoyl phosphate => Benzoate. Benzoyl phosphate + H2O <=> Benzoate + Orthophosphate (R01421, EC 3.6.1.7). Catalysed by acylphosphatase: HEP73_03422.
  Parathion => Paraoxon. Parathion + [Reduced NADPH---hemoprotein reductase] + Oxygen <=> Paraoxon + [Oxidized NADPH---hemoprotein reductase] + Sulfur + H2O (R05259, EC 1.14.14.1). Catalysed by cytochrome P450 / NADPH-cytochrome P450 reductase: cypB (HEP73_00655).
  Benzamide => Benzoate. Benzamide + H2O <=> Benzoate + Ammonia (R05590, EC 3.5.1.4). Catalysed by amidase: HEP73_03357.

This pathway is Aminobenzoate degradation - Xanthomonas sp. GW.
KEGG pathway xag00627
Class: Metabolism > Xenobiotics biodegradation and metabolism
